One subsystem of SRR9205753.asm1 (Gibbons-Lab/2021_microbiome_course_data), a genome-scale metabolic model of an organism or community that the file does not name: 11 reactions and 7 genes.
The model file names no subsystems; reactions are grouped by the subsystem or pathway that their identifiers have in BiGG, VMH, KEGG or MetaCyc, so a group may be only a fragment of its pathway.

1. L-arginine transport via ABC system, EC 3.6.3.21
   L-Arginine [extracellular space] + ATP [cytosol] + H2O [cytosol] → ADP [cytosol] + L-Arginine [cytosol] + H+ [cytosol] + Phosphate [cytosol]
   Genes: k141_117_20 or k141_121_61 or k141_124_288 or k141_133_65

2. L-asparagine transport via ABC system
   L-Asparagine [extracellular space] + ATP [cytosol] + H2O [cytosol] → ADP [cytosol] + L-Asparagine [cytosol] + H+ [cytosol] + Phosphate [cytosol]
   Genes: k141_117_20 or k141_121_61 or k141_124_288

3. Glycine transport via ABC system
   ATP [cytosol] + Glycine [extracellular space] + H2O [cytosol] → ADP [cytosol] + Glycine [cytosol] + H+ [cytosol] + Phosphate [cytosol]
   Genes: k141_117_20 or k141_121_61 or k141_124_288

4. L-lysine transport via ABC system, EC 3.6.3.21
   ATP [cytosol] + H2O [cytosol] + L-Lysine [extracellular space] → ADP [cytosol] + H+ [cytosol] + L-Lysine [cytosol] + Phosphate [cytosol]
   Genes: k141_117_20 or k141_121_61 or k141_124_288

5. NAabc
   ATP [cytosol] + H2O [cytosol] + Sodium [extracellular space] → ADP [cytosol] + H+ [cytosol] + Sodium [cytosol] + Phosphate [cytosol]
   Genes: k141_121_95 or k141_125_29

6. PHEabc
   ATP [cytosol] + H2O [cytosol] + L-Phenylalanine [extracellular space] → ADP [cytosol] + H+ [cytosol] + L-Phenylalanine [cytosol] + Phosphate [cytosol]
   Genes: k141_117_20 or k141_121_61 or k141_124_288

7. Raffinose transport via ABC system (import)
   ATP [cytosol] + H2O [cytosol] + Raffinose [extracellular space] → ADP [cytosol] + H+ [cytosol] + Phosphate [cytosol] + Raffinose [cytosol]

8. L-serine transport via ABC system
   ATP [cytosol] + H2O [cytosol] + L-Serine [extracellular space] → ADP [cytosol] + H+ [cytosol] + Phosphate [cytosol] + L-Serine [cytosol]
   Genes: k141_117_20 or k141_121_61 or k141_124_288

9. L-threonine transport via ABC system
   ATP [cytosol] + H2O [cytosol] + L-Threonine [extracellular space] → ADP [cytosol] + H+ [cytosol] + Phosphate [cytosol] + L-Threonine [cytosol]
   Genes: k141_105_305 or k141_117_20 or k141_121_61 or k141_124_288

10. TRPabc
   ATP [cytosol] + H2O [cytosol] + L-Tryptophan [extracellular space] → ADP [cytosol] + H+ [cytosol] + Phosphate [cytosol] + L-Tryptophan [cytosol]
   Genes: k141_117_20 or k141_121_61 or k141_124_288

11. TYRabc
   ATP [cytosol] + H2O [cytosol] + L-Tyrosine [extracellular space] → ADP [cytosol] + H+ [cytosol] + Phosphate [cytosol] + L-Tyrosine [cytosol]
   Genes: k141_117_20 or k141_121_61 or k141_124_288

Subsystem: ATP-driven transport